A KEGG organism pathway
Organism: Pediococcus parvulus (Prokaryotes > Bacteria > Bacilli > Pediococcus)
The steps and any description are KEGG's general ones. This genome's genes are matched to them by orthology.
Only part of this genome's gene assignments is listed here.

Reactions:
* L-Glutamate => L-Glutamyl-tRNA(Glu). tRNA(Glu) + L-Glutamate + ATP <=> L-Glutamyl-tRNA(Glu) + Diphosphate + AMP (R05578, EC 6.1.1.24). Catalysed by nondiscriminating glutamyl-tRNA synthetase: gltX (ABUE38_08040).
* Orotate + 5-Phospho-alpha-D-ribose 1-diphosphate => Orotidine 5'-phosphate. Orotidine 5'-phosphate + Diphosphate <=> Orotate + 5-Phospho-alpha-D-ribose 1-diphosphate (R01870, EC 2.4.2.10). Catalysed by orotate phosphoribosyltransferase: pyrE (ABUE38_09040).
* UMP <=> UDP. ATP + UMP <=> ADP + UDP (R00158, EC 2.7.4.22). Catalysed by uridylate kinase: pyrH (ABUE38_05780).
* L-Methionine => S-Adenosyl-L-methionine. Orthophosphate + Diphosphate + S-Adenosyl-L-methionine <=> ATP + L-Methionine + H2O (R00177, EC 2.5.1.6). Catalysed by S-adenosylmethionine synthetase: metK (ABUE38_07275).

This pathway is Biosynthesis of cofactors - Pediococcus parvulus.
KEGG pathway ppau01240
Class: Pathway map
